# Biosynthesis of cofactors - Limosilactobacillus portuensis
KEGG pathway lpor01240
Organism: Limosilactobacillus portuensis (Prokaryotes > Bacteria > Bacilli > Limosilactobacillus)
The steps and any description are KEGG's general ones. This genome's genes are matched to them by orthology.
Class: Pathway map

## Pyrimidine ribonucleotide biosynthesis, UMP => UDP/UTP,CDP/CTP (module M00052, complete in this genome)
1) UMP <=> UDP. ATP + UMP <=> ADP + UDP (R00158, EC 2.7.4.22). Catalysed by uridylate kinase: pyrH (PRK60_05250).
2) UDP <=> UTP. ATP + UDP <=> ADP + UTP (R00156, EC 2.7.4.6). Catalysed by nucleoside-diphosphate kinase: ndk (PRK60_08345).
3) UTP => CTP. ATP + UTP + Ammonia <=> ADP + Orthophosphate + CTP (R00571, EC 6.3.4.2). Catalysed by CTP synthase: PRK60_08200. Alternatively: ATP + UTP + L-Glutamine + H2O <=> ADP + Orthophosphate + CTP + L-Glutamate (R00573, EC 6.3.4.2). Catalysed by CTP synthase: PRK60_08200.
4) CTP <=> CDP. ATP + CDP <=> ADP + CTP (R00570, EC 2.7.4.6). Catalysed by nucleoside-diphosphate kinase: ndk.

## Coenzyme A biosynthesis, pantothenate => CoA (module M00120, complete in this genome)
1) Pantothenate => D-4'-Phosphopantothenate. ATP + Pantothenate <=> ADP + D-4'-Phosphopantothenate (R03018, EC 2.7.1.33). Catalysed by type I pantothenate kinase: coaA (PRK60_00840).
2) D-4'-Phosphopantothenate => (R)-4'-Phosphopantothenoyl-L-cysteine. CTP + D-4'-Phosphopantothenate + L-Cysteine <=> CMP + Diphosphate + (R)-4'-Phosphopantothenoyl-L-cysteine (R04231, EC 6.3.2.5). Catalysed by phosphopantothenoylcysteine decarboxylase / phosphopantothenate---cysteine ligase: coaBC (PRK60_03485).
3) (R)-4'-Phosphopantothenoyl-L-cysteine => Pantetheine 4'-phosphate. (R)-4'-Phosphopantothenoyl-L-cysteine <=> Pantetheine 4'-phosphate + CO2 (R03269, EC 4.1.1.36). Catalysed by phosphopantothenoylcysteine decarboxylase / phosphopantothenate---cysteine ligase: coaBC.
4) Pantetheine 4'-phosphate => Dephospho-CoA. ATP + Pantetheine 4'-phosphate <=> Diphosphate + Dephospho-CoA (R03035, EC 2.7.7.3). Catalysed by pantetheine-phosphate adenylyltransferase: coaD (PRK60_05485).
5) Dephospho-CoA => CoA. ATP + Dephospho-CoA <=> ADP + CoA (R00130, EC 2.7.1.24). Catalysed by dephospho-CoA kinase: coaE (PRK60_03110).

## Adenine ribonucleotide biosynthesis, IMP => ADP,ATP (module M00049, complete in this genome)
1) IMP => N6-(1,2-Dicarboxyethyl)-AMP. GTP + IMP + L-Aspartate <=> GDP + Orthophosphate + N6-(1,2-Dicarboxyethyl)-AMP (R01135, EC 6.3.4.4). Catalysed by adenylosuccinate synthase: PRK60_09555.
2) N6-(1,2-Dicarboxyethyl)-AMP => AMP. N6-(1,2-Dicarboxyethyl)-AMP <=> Fumarate + AMP (R01083, EC 4.3.2.2). Catalysed by adenylosuccinate lyase: purB (PRK60_00105).
3) AMP => ADP. ATP + AMP <=> 2 ADP (R00127, EC 2.7.4.3). Catalysed by adenylate kinase: PRK60_01545.
4) ADP => ATP. ATP + NDP <=> ADP + Nucleoside triphosphate (R00331, EC 2.7.4.6). Catalysed by nucleoside-diphosphate kinase: ndk.

## C1-unit interconversion, prokaryotes (module M00140, complete in this genome)
1) Tetrahydrofolate => 5,10-Methylenetetrahydrofolate. 5,10-Methylenetetrahydrofolate + Glycine + H2O <=> Tetrahydrofolate + L-Serine (R00945, EC 2.1.2.1). Catalysed by glycine hydroxymethyltransferase: PRK60_00915.
2) 5,10-Methylenetetrahydrofolate <=> 5,10-Methenyltetrahydrofolate. 5,10-Methylenetetrahydrofolate + NADP+ <=> 5,10-Methenyltetrahydrofolate + NADPH (R01220, EC 1.5.1.5). Catalysed by methylenetetrahydrofolate dehydrogenase (NADP+) / methenyltetrahydrofolate cyclohydrolase: folD (PRK60_03425).
3) 5,10-Methenyltetrahydrofolate <=> 10-Formyltetrahydrofolate. 5,10-Methenyltetrahydrofolate + H2O <=> 10-Formyltetrahydrofolate + H+ (R01655, EC 3.5.4.9). Catalysed by methylenetetrahydrofolate dehydrogenase (NADP+) / methenyltetrahydrofolate cyclohydrolase: folD.
4) 10-Formyltetrahydrofolate => Tetrahydrofolate. Tetrahydrofolate + Formate + ATP <=> ADP + Orthophosphate + 10-Formyltetrahydrofolate (R00943, EC 6.3.4.3). Catalysed by formate--tetrahydrofolate ligase: PRK60_07825.

## Pimeloyl-ACP biosynthesis, BioC-BioH pathway, malonyl-ACP => pimeloyl-ACP (module M00572, partly present)
1) Malonyl-[acyl-carrier protein] => Malonyl-[acp] methyl ester. Reaction R09543. No gene is listed for this step.
2) Malonyl-[acp] methyl ester => 3-Ketoglutaryl-[acp] methyl ester. Malonyl-[acp] methyl ester + Malonyl-[acyl-carrier protein] <=> 3-Ketoglutaryl-[acp] methyl ester + CO2 + Acyl-carrier protein (R10115, EC 2.3.1.179). Catalysed by 3-oxoacyl-[acyl-carrier-protein] synthase II: fabF (PRK60_09990).
3) 3-Ketoglutaryl-[acp] methyl ester => 3-Hydroxyglutaryl-[acp] methyl ester. 3-Ketoglutaryl-[acp] methyl ester + NADPH + H+ <=> 3-Hydroxyglutaryl-[acp] methyl ester + NADP+ (R10116, EC 1.1.1.100). Catalysed by 3-oxoacyl-[acyl-carrier protein] reductase: PRK60_09985.
4) 3-Hydroxyglutaryl-[acp] methyl ester => Enoylglutaryl-[acp] methyl ester. 3-Hydroxyglutaryl-[acp] methyl ester <=> Enoylglutaryl-[acp] methyl ester + H2O (R10117, EC 4.2.1.59). Catalysed by 3-hydroxyacyl-[acyl-carrier-protein] dehydratase: fabZ (PRK60_09960), fabZ (PRK60_10000).
5) Enoylglutaryl-[acp] methyl ester => Glutaryl-[acp] methyl ester. Enoylglutaryl-[acp] methyl ester + NADPH + H+ <=> Glutaryl-[acp] methyl ester + NADP+ (R10118, EC 1.3.1.10). Catalysed by enoyl-[acyl-carrier protein] reductase I: fabI (PRK60_10020).
6) Glutaryl-[acp] methyl ester => 3-Ketopimeloyl-[acp] methyl ester. Glutaryl-[acp] methyl ester + Malonyl-[acyl-carrier protein] <=> 3-Ketopimeloyl-[acp] methyl ester + CO2 + Acyl-carrier protein (R10119, EC 2.3.1.179). Catalysed by 3-oxoacyl-[acyl-carrier-protein] synthase II: fabF.
7) 3-Ketopimeloyl-[acp] methyl ester => 3-Hydroxypimeloyl-[acp] methyl ester. 3-Ketopimeloyl-[acp] methyl ester + NADPH + H+ <=> 3-Hydroxypimeloyl-[acp] methyl ester + NADP+ (R10120, EC 1.1.1.100). Catalysed by 3-oxoacyl-[acyl-carrier protein] reductase: PRK60_09985.
8) 3-Hydroxypimeloyl-[acp] methyl ester => Enoylpimeloyl-[acp] methyl ester. 3-Hydroxypimeloyl-[acp] methyl ester <=> Enoylpimeloyl-[acp] methyl ester + H2O (R10121, EC 4.2.1.59). Catalysed by 3-hydroxyacyl-[acyl-carrier-protein] dehydratase: fabZ.
9) Enoylpimeloyl-[acp] methyl ester => Pimeloyl-[acyl-carrier protein] methyl ester. Enoylpimeloyl-[acp] methyl ester + NADPH + H+ <=> Pimeloyl-[acyl-carrier protein] methyl ester + NADP+ (R10122, EC 1.3.1.10). Catalysed by enoyl-[acyl-carrier protein] reductase I: fabI.
10) Pimeloyl-[acyl-carrier protein] methyl ester => Pimeloyl-[acyl-carrier protein]. Reaction R09725. No gene is listed for this step.

## De novo pyrimidine biosynthesis, glutamine (+ PRPP) => UMP (module M00051, partly present)
1) L-Glutamine => Carbamoyl phosphate. 2 ATP + L-Glutamine + HCO3- + H2O <=> 2 ADP + Orthophosphate + L-Glutamate + Carbamoyl phosphate (R00575, EC 6.3.5.5). Catalysed by carbamoyl-phosphate synthase large subunit: PRK60_04815; carbamoyl-phosphate synthase small subunit: PRK60_04820.
2) Carbamoyl phosphate => N-Carbamoyl-L-aspartate. Carbamoyl phosphate + L-Aspartate <=> Orthophosphate + N-Carbamoyl-L-aspartate (R01397, EC 2.1.3.2). Catalysed by aspartate carbamoyltransferase catalytic subunit: PRK60_03645.
3) N-Carbamoyl-L-aspartate => (S)-Dihydroorotate. (S)-Dihydroorotate + H2O <=> N-Carbamoyl-L-aspartate (R01993, EC 3.5.2.3). Catalysed by dihydroorotase: PRK60_03650.
4) (S)-Dihydroorotate => Orotate. (S)-Dihydroorotate + Fumarate <=> Orotate + Succinate (R01867, EC 1.3.98.1). Catalysed by dihydroorotate dehydrogenase (fumarate): PRK60_03655.
5) Orotate + 5-Phospho-alpha-D-ribose 1-diphosphate => Orotidine 5'-phosphate. Orotidine 5'-phosphate + Diphosphate <=> Orotate + 5-Phospho-alpha-D-ribose 1-diphosphate (R01870, EC 2.4.2.10). Catalysed by orotate phosphoribosyltransferase: pyrE (PRK60_00080).
6) Orotidine 5'-phosphate => UMP. Orotidine 5'-phosphate <=> UMP + CO2 (R00965, EC 4.1.1.23). Catalysed by orotidine-5'-phosphate decarboxylase: pyrF (PRK60_09570).

## Further reactions
  (1R,6R)-6-Hydroxy-2-succinylcyclohexa-2,4-diene-1-carboxylate => 2-Succinylbenzoate. 2-Succinylbenzoate + H2O <=> (1R,6R)-6-Hydroxy-2-succinylcyclohexa-2,4-diene-1-carboxylate (R04031, EC 4.2.1.113). Catalysed by o-succinylbenzoate synthase: menC (PRK60_07335).
  1,4-Dihydroxy-2-naphthoyl-CoA => 1,4-Dihydroxy-2-naphthoate. 1,4-Dihydroxy-2-naphthoyl-CoA + H2O <=> 1,4-Dihydroxy-2-naphthoate + CoA (R07262, EC 3.1.2.28). Catalysed by 1,4-dihydroxy-2-naphthoyl-CoA hydrolase: PRK60_00230.
  L-Glutamate => L-Glutamyl-tRNA(Glu). tRNA(Glu) + L-Glutamate + ATP <=> L-Glutamyl-tRNA(Glu) + Diphosphate + AMP (R05578, EC 6.1.1.24). Catalysed by nondiscriminating glutamyl-tRNA synthetase: gltX (PRK60_03345).
  Uroporphyrinogen III => Coproporphyrinogen III. Uroporphyrinogen III <=> Coproporphyrinogen III + 4 CO2 (R03197, EC 4.1.1.37). Catalysed by uroporphyrinogen decarboxylase: PRK60_05050.
  Protoporphyrin => Heme. Protoporphyrin + Fe2+ <=> Heme + 2 H+ (R00310, EC 4.98.1.1). Catalysed by protoporphyrin/coproporphyrin ferrochelatase: hemH (PRK60_07395).
  5-Amino-6-(5'-phospho-D-ribitylamino)uracil => 5-Amino-6-(1-D-ribitylamino)uracil. 5-Amino-6-(5'-phospho-D-ribitylamino)uracil + H2O <=> 5-Amino-6-(1-D-ribitylamino)uracil + Orthophosphate (R07280, EC 3.1.3.104). Catalysed by 5-amino-6-(5-phospho-D-ribitylamino)uracil phosphatase: PRK60_05135.
  Riboflavin => FMN. ATP + Riboflavin <=> ADP + FMN (R00549, EC 2.7.1.26). Catalysed by riboflavin kinase / FMN adenylyltransferase: ribF (PRK60_05180).
  FMN => FAD. ATP + FMN <=> Diphosphate + FAD (R00161, EC 2.7.7.2). Catalysed by riboflavin kinase / FMN adenylyltransferase: ribF.
  Adenylyl-[sulfur-carrier protein] => Thiocarboxy-[sulfur-carrier protein]. [Enzyme]-S-sulfanylcysteine + Adenylyl-[sulfur-carrier protein] + Reduced acceptor <=> AMP + Thiocarboxy-[sulfur-carrier protein] + [Enzyme]-cysteine + Acceptor (R07461, EC 2.8.1.4). Catalysed by tRNA uracil 4-sulfurtransferase: thiI (PRK60_06205).
  4-Amino-2-methyl-5-(phosphooxymethyl)pyrimidine => 4-Amino-5-hydroxymethyl-2-methylpyrimidine diphosphate. ATP + 4-Amino-2-methyl-5-(phosphooxymethyl)pyrimidine <=> ADP + 4-Amino-5-hydroxymethyl-2-methylpyrimidine diphosphate (R04509, EC 2.7.4.7). Catalysed by hydroxymethylpyrimidine/phosphomethylpyrimidine kinase: thiD (PRK60_03005), thiD (PRK60_04370).
  4-Amino-5-hydroxymethyl-2-methylpyrimidine diphosphate + 2-(2-Carboxy-4-methylthiazol-5-yl)ethyl phosphate => Thiamin monophosphate. 4-Amino-5-hydroxymethyl-2-methylpyrimidine diphosphate + 2-(2-Carboxy-4-methylthiazol-5-yl)ethyl phosphate <=> Thiamin monophosphate + Diphosphate + CO2 (R10712, EC 2.5.1.3). Catalysed by thiamine-phosphate pyrophosphorylase: thiE (PRK60_04365).
  1,4-Dihydroxy-2-naphthoate + all-trans-Polyprenyl diphosphate => Demethylmenaquinol. all-trans-Polyprenyl diphosphate + 1,4-Dihydroxy-2-naphthoate <=> Demethylmenaquinol + Diphosphate + CO2 (R10757, EC 2.5.1.74). Catalysed by 1,4-dihydroxy-2-naphthoate polyprenyltransferase: PRK60_03675.
  Demethylmenaquinol => Menaquinol. Demethylmenaquinol + S-Adenosyl-L-methionine <=> Menaquinol + S-Adenosyl-L-homocysteine (R09736, EC 2.1.1.163). Catalysed by demethylmenaquinone methyltransferase / 2-methoxy-6-polyprenyl-1,4-benzoquinol methylase: ubiE (PRK60_03680).
  2-Methoxy-6-all-trans-polyprenyl-1,4-benzoquinol => 5-Methoxy-2-methyl-3-(all-trans-polyprenyl)benzene-1,4-diol. S-Adenosyl-L-methionine + 2-Methoxy-6-all-trans-polyprenyl-1,4-benzoquinol <=> S-Adenosyl-L-homocysteine + 5-Methoxy-2-methyl-3-(all-trans-polyprenyl)benzene-1,4-diol (R09737, EC 2.1.1.201). Catalysed by demethylmenaquinone methyltransferase / 2-methoxy-6-polyprenyl-1,4-benzoquinol methylase: ubiE.
  Coproporphyrin III => Fe-coproporphyrin III. Fe-coproporphyrin III + 2 H+ <=> Coproporphyrin III + Fe2+ (R11329, EC 4.99.1.9). Catalysed by protoporphyrin/coproporphyrin ferrochelatase: hemH.
  Nicotinate D-ribonucleotide => Deamino-NAD+. ATP + Nicotinate D-ribonucleotide <=> Diphosphate + Deamino-NAD+ (R03005, EC 2.7.7.18). Catalysed by nicotinate-nucleotide adenylyltransferase: PRK60_03160.
  Deamino-NAD+ => NAD+. ATP + Deamino-NAD+ + Ammonia <=> AMP + Diphosphate + NAD+ (R00189, EC 6.3.1.5). Catalysed by NAD+ synthase: nadE (PRK60_07925).
  D-Fructose 6-phosphate => D-Mannose 6-phosphate. D-Mannose 6-phosphate <=> D-Fructose 6-phosphate (R00772, EC 5.3.1.8). Catalysed by mannose-6-phosphate isomerase: manA (PRK60_04400).
  Dihydropteroate => Dihydrofolate. ATP + Dihydropteroate + L-Glutamate <=> ADP + Orthophosphate + Dihydrofolate (R02237, EC 6.3.2.12, 6.3.2.17). Catalysed by dihydrofolate synthase / folylpolyglutamate synthase: PRK60_06170.
  Dihydrofolate <=> Tetrahydrofolate. Tetrahydrofolate + NAD+ <=> Dihydrofolate + NADH + H+ (R00936, EC 1.5.1.3). Catalysed by dihydrofolate reductase: PRK60_04205.
  Dihydrofolate <=> Tetrahydrofolate. Tetrahydrofolate + NADP+ <=> Dihydrofolate + NADPH + H+ (R00939, EC 1.5.1.3). Catalysed by dihydrofolate reductase: PRK60_04205.
  D-Glucose 1-phosphate => UDP-glucose. UTP + D-Glucose 1-phosphate <=> Diphosphate + UDP-glucose (R00289, EC 2.7.7.9). Catalysed by UTP--glucose-1-phosphate uridylyltransferase: galU (PRK60_07070).
  2-Dehydropantoate => (R)-Pantoate. (R)-Pantoate + NADP+ <=> 2-Dehydropantoate + NADPH + H+ (R02472, EC 1.1.1.169). Catalysed by 2-dehydropantoate 2-reductase: PRK60_08945.
  Thiamine => Thiamin diphosphate. ATP + Thiamine <=> AMP + Thiamin diphosphate (R00619, EC 2.7.6.2). Catalysed by thiamine pyrophosphokinase: PRK60_03525.
  Dihydrolipoylprotein => Enzyme N6-(dihydrolipoyl)lysine. Dihydrolipoylprotein + Lipoyl-carrier protein E2 <=> Glycine cleavage system H + Enzyme N6-(dihydrolipoyl)lysine (R12432, EC 2.3.1.204). Catalysed by lipoyl-[GcvH]:protein N-lipoyltransferase: PRK60_08215.
  L-Glutamate => gamma-L-Glutamyl-L-cysteine. ATP + L-Glutamate + L-Cysteine <=> ADP + Orthophosphate + gamma-L-Glutamyl-L-cysteine (R00894, EC 6.3.2.2). Catalysed by glutamate---cysteine ligase: PRK60_01890, PRK60_09485.
  Phylloquinone => Phylloquinol. Phylloquinone + NADH + H+ <=> Phylloquinol + NAD+ (R03816, EC 1.6.5.2). Catalysed by NAD(P)H dehydrogenase (quinone): PRK60_03910.
  4-Methyl-5-(2-phosphooxyethyl)thiazole + 4-Amino-5-hydroxymethyl-2-methylpyrimidine diphosphate => Thiamin monophosphate. 4-Amino-5-hydroxymethyl-2-methylpyrimidine diphosphate + 4-Methyl-5-(2-phosphooxyethyl)thiazole <=> Diphosphate + Thiamin monophosphate (R03223, EC 2.5.1.3). Catalysed by thiamine-phosphate pyrophosphorylase: thiE.
  Menaquinone => Menaquinol. Menaquinone + H+ + NADH <=> Menaquinol + NAD+ (R02964, EC 1.6.5.2). Catalysed by NAD(P)H dehydrogenase (quinone): PRK60_03910.
  NAD+ => NADP+. ATP + NAD+ <=> ADP + NADP+ (R00104, EC 2.7.1.23). Catalysed by NAD+ kinase: PRK60_05745.
  Dihydrofolate <=> Folate. Dihydrofolate + NAD+ <=> Folate + NADH + H+ (R02235, EC 1.5.1.3). Catalysed by dihydrofolate reductase: PRK60_04205.
  Folate => Tetrahydrofolate. Tetrahydrofolate + 2 NAD+ <=> Folate + 2 NADH + 2 H+ (R00937, EC 1.5.1.3). Catalysed by dihydrofolate reductase: PRK60_04205.
  Tetrahydrofolate <=> THF-L-glutamate. ATP + Tetrahydrofolate + L-Glutamate <=> ADP + Orthophosphate + THF-L-glutamate (R00942, EC 6.3.2.17). Catalysed by dihydrofolate synthase / folylpolyglutamate synthase: PRK60_06170.
  Folate => Tetrahydrofolate. Tetrahydrofolate + 2 NADP+ <=> Folate + 2 NADPH + 2 H+ (R00940, EC 1.5.1.3). Catalysed by dihydrofolate reductase: PRK60_04205.
  Dihydrofolate <=> Folate. Dihydrofolate + NADP+ <=> Folate + NADPH + H+ (R02236, EC 1.5.1.3). Catalysed by dihydrofolate reductase: PRK60_04205.
  4-Amino-5-hydroxymethyl-2-methylpyrimidine => 4-Amino-2-methyl-5-(phosphooxymethyl)pyrimidine. ATP + 4-Amino-5-hydroxymethyl-2-methylpyrimidine <=> ADP + 4-Amino-2-methyl-5-(phosphooxymethyl)pyrimidine (R03471, EC 2.7.1.49). Catalysed by hydroxymethylpyrimidine/phosphomethylpyrimidine kinase: thiD.
  5-(2-Hydroxyethyl)-4-methylthiazole => 4-Methyl-5-(2-phosphooxyethyl)thiazole. ATP + 5-(2-Hydroxyethyl)-4-methylthiazole <=> ADP + 4-Methyl-5-(2-phosphooxyethyl)thiazole (R04448, EC 2.7.1.50). Catalysed by hydroxyethylthiazole kinase: thiM (PRK60_04375).
  Enzyme N6-(dihydrolipoyl)lysine <=> Enzyme N6-(lipoyl)lysine. Enzyme N6-(dihydrolipoyl)lysine + NAD+ <=> Enzyme N6-(lipoyl)lysine + NADH + H+ (R07618, EC 1.8.1.4). Catalysed by dihydrolipoyl dehydrogenase: lpdA (PRK60_05520).
  L-Methionine => S-Adenosyl-L-methionine. Orthophosphate + Diphosphate + S-Adenosyl-L-methionine <=> ATP + L-Methionine + H2O (R00177, EC 2.5.1.6). Catalysed by S-adenosylmethionine synthetase: metK (PRK60_02445).
  Nicotinate => Nicotinate D-ribonucleotide. Nicotinate D-ribonucleotide + Diphosphate + ADP + Orthophosphate <=> Nicotinate + 5-Phospho-alpha-D-ribose 1-diphosphate + ATP + H2O + H+ (R01724, EC 6.3.4.21). Catalysed by nicotinate phosphoribosyltransferase: PRK60_07930, PRK60_09885.
  L-Cysteine => [Enzyme]-S-sulfanylcysteine. [Enzyme]-cysteine + L-Cysteine <=> [Enzyme]-S-sulfanylcysteine + L-Alanine (R07460, EC 2.8.1.7). Catalysed by cysteine desulfurase: PRK60_05610, PRK60_06210.
  Octanoic acid => [Lipoyl-carrier protein E2]-N6-octanoyl-L-lysine. ATP + Octanoic acid + Lipoyl-carrier protein E2 <=> [Lipoyl-carrier protein E2]-N6-octanoyl-L-lysine + AMP + Diphosphate (R12429, EC 6.3.1.20). Catalysed by lipoate---protein ligase: PRK60_00410, PRK60_03860.
  7,8-Dihydrobiopterin => Tetrahydrobiopterin. Tetrahydrobiopterin + NADP+ <=> 7,8-Dihydrobiopterin + NADPH + H+ (R11765, EC 1.5.1.3). Catalysed by dihydrofolate reductase: PRK60_04205.
  THF-polyglutamate <=> THF-polyglutamate. ATP + THF-polyglutamate(n) + L-Glutamate <=> ADP + Orthophosphate + THF-polyglutamate(n+1) (R04241, EC 6.3.2.17). Catalysed by dihydrofolate synthase / folylpolyglutamate synthase: PRK60_06170.

## Modules complete in this genome
  Adenine ribonucleotide biosynthesis, IMP => ADP,ATP (M00049)
  Pyrimidine ribonucleotide biosynthesis, UMP => UDP/UTP,CDP/CTP (M00052)
  C1-unit interconversion, prokaryotes (M00140)
  Coenzyme A biosynthesis, pantothenate => CoA (M00120)
